# Glycolysis / Gluconeogenesis - Cereibacter sphaeroides 2.4.1
KEGG pathway rsp00010
Organism: Cereibacter sphaeroides 2.4.1 (Prokaryotes > Bacteria > Alphaproteobacteria > Cereibacter)
Genes are placed on KEGG's reference pathway by orthology. The organism may not use every step.
Class: Metabolism > Carbohydrate metabolism

Glycolysis is the process of converting glucose into pyruvate and generating small amounts of ATP (energy) and NADH (reducing power). It is a central pathway that produces important precursor metabolites: six-carbon compounds of glucose-6P and fructose-6P and three-carbon compounds of glycerone-P, glyceraldehyde-3P, glycerate-3P, phosphoenolpyruvate, and pyruvate. Acetyl-CoA, another important precursor metabolite, is produced by oxidative decarboxylation of pyruvate. When the enzyme genes of this pathway are examined in completely sequenced genomes, the reaction steps of three-carbon compounds from glycerone-P to pyruvate form a conserved core module, which is found in almost all organisms and which sometimes contains operon structures in bacterial genomes. Gluconeogenesis is a synthesis pathway of glucose from noncarbohydrate precursors. It is essentially a reversal of glycolysis with minor variations of alternative paths.

## Glycolysis (Embden-Meyerhof pathway), glucose => pyruvate (module M00001, complete in this genome)
Step 1: alpha-D-Glucose => alpha-D-Glucose 6-phosphate. ATP + alpha-D-Glucose <=> ADP + alpha-D-Glucose 6-phosphate (R01786, EC 2.7.1.2). Catalysed by glucokinase: glk (RSP_2875).
Step 2: alpha-D-Glucose 6-phosphate <=> D-Fructose 6-phosphate (R13199, EC 5.3.1.9). Catalysed by glucose-6-phosphate isomerase: pgi (RSP_2736).
Step 3: D-Fructose 6-phosphate => D-Fructose 1,6-bisphosphate. ATP + D-Fructose 6-phosphate <=> ADP + D-Fructose 1,6-bisphosphate (R00756, EC 2.7.1.11). Catalysed by 6-phosphofructokinase 2: pfkB (RSP_2334).
Step 4: D-Fructose 1,6-bisphosphate <=> Glycerone phosphate + D-Glyceraldehyde 3-phosphate (R01068, EC 4.1.2.13). Catalysed by fructose-bisphosphate aldolase, class II: cfxA (RSP_1283), cfxB (RSP_3270); fructose-bisphosphate aldolase, class I: fbaB (RSP_4045).
Step 5: Glycerone phosphate <=> D-Glyceraldehyde 3-phosphate. D-Glyceraldehyde 3-phosphate <=> Glycerone phosphate (R01015, EC 5.3.1.1). Catalysed by triosephosphate isomerase (TIM): cbbJ (RSP_1947).
Step 6: D-Glyceraldehyde 3-phosphate <=> 3-Phospho-D-glyceroyl phosphate. D-Glyceraldehyde 3-phosphate + Orthophosphate + NAD+ <=> 3-Phospho-D-glyceroyl phosphate + NADH + H+ (R01061, EC 1.2.1.12). Catalysed by glyceraldehyde 3-phosphate dehydrogenase (phosphorylating): gapB (RSP_2959), gapB (RSP_3269).
Step 7: 3-Phospho-D-glyceroyl phosphate <=> 3-Phospho-D-glycerate. ATP + 3-Phospho-D-glycerate <=> ADP + 3-Phospho-D-glyceroyl phosphate (R01512, EC 2.7.2.3). Catalysed by phosphoglycerate kinase: pgk (RSP_4044).
Step 8: 3-Phospho-D-glycerate <=> 2-Phospho-D-glycerate. 2-Phospho-D-glycerate <=> 3-Phospho-D-glycerate (R01518, EC 5.4.2.12). Catalysed by 2,3-bisphosphoglycerate-independent phosphoglycerate mutase: gpmI (RSP_0934).
Step 9: 2-Phospho-D-glycerate <=> Phosphoenolpyruvate. 2-Phospho-D-glycerate <=> Phosphoenolpyruvate + H2O (R00658, EC 4.2.1.11). Catalysed by enolase 1/2/3: eno (RSP_2491).
Step 10: Phosphoenolpyruvate => Pyruvate. ATP + Pyruvate <=> ADP + Phosphoenolpyruvate (R00200, EC 2.7.1.40). Catalysed by pyruvate kinase: pykA (RSP_1766), RSP_1848.

## Gluconeogenesis, oxaloacetate => fructose-6P (module M00003, complete in this genome)
Step 1: Oxaloacetate => Phosphoenolpyruvate. ATP + Oxaloacetate <=> ADP + Phosphoenolpyruvate + CO2 (R00341, EC 4.1.1.49). Catalysed by phosphoenolpyruvate carboxykinase (ATP): pckA (RSP_1680).
Step 2: Phosphoenolpyruvate <=> 2-Phospho-D-glycerate. Reaction R00658 (eno), as in step 9 of module M00001.
Step 3: 2-Phospho-D-glycerate <=> 3-Phospho-D-glycerate. Reaction R01518 (gpmI), as in step 8 of module M00001.
Step 4: 3-Phospho-D-glycerate <=> 3-Phospho-D-glyceroyl phosphate. Reaction R01512 (pgk), as in step 7 of module M00001.
Step 5: 3-Phospho-D-glyceroyl phosphate <=> D-Glyceraldehyde 3-phosphate. Reaction R01061 (gapB), as in step 6 of module M00001.
Step 6: D-Glyceraldehyde 3-phosphate <=> Glycerone phosphate. Reaction R01015 (cbbJ), as in step 5 of module M00001.
Step 7: Glycerone phosphate + D-Glyceraldehyde 3-phosphate <=> D-Fructose 1,6-bisphosphate. Reaction R01068 (cfxA, cfxB, fbaB), as in step 4 of module M00001.
Step 8: D-Fructose 1,6-bisphosphate => D-Fructose 6-phosphate. D-Fructose 1,6-bisphosphate + H2O <=> D-Fructose 6-phosphate + Orthophosphate (R00762, EC 3.1.3.11). Catalysed by fructose-1,6-bisphosphatase I: cbbF1 (RSP_1285), fbpB (RSP_3266); fructose-1,6-bisphosphatase II / sedoheptulose-1,7-bisphosphatase: RSP_0404.

## Pyruvate oxidation, pyruvate => acetyl-CoA (module M00307, complete in this genome)
Step 1: Pyruvate + Thiamin diphosphate => 2-(alpha-Hydroxyethyl)thiamine diphosphate. Pyruvate + Thiamin diphosphate <=> 2-(alpha-Hydroxyethyl)thiamine diphosphate + CO2 (R00014, EC 1.2.4.1). Catalysed by pyruvate dehydrogenase E1 component subunit alpha: pdhAa (RSP_4047); pyruvate dehydrogenase E1 component subunit beta: pdhAb (RSP_4049); pyruvate dehydrogenase E1 component: RSP_3974.
Step 2: 2-(alpha-Hydroxyethyl)thiamine diphosphate + Enzyme N6-(lipoyl)lysine <=> [Dihydrolipoyllysine-residue acetyltransferase] S-acetyldihydrolipoyllysine + Thiamin diphosphate (R03270, EC 1.2.4.1). Catalysed by pyruvate dehydrogenase E1 component subunit alpha: pdhAa; pyruvate dehydrogenase E1 component subunit beta: pdhAb; pyruvate dehydrogenase E1 component: RSP_3974.
Step 3: [Dihydrolipoyllysine-residue acetyltransferase] S-acetyldihydrolipoyllysine <=> Acetyl-CoA + Enzyme N6-(dihydrolipoyl)lysine. Acetyl-CoA + Enzyme N6-(dihydrolipoyl)lysine <=> CoA + [Dihydrolipoyllysine-residue acetyltransferase] S-acetyldihydrolipoyllysine (R02569, EC 2.3.1.12). Catalysed by pyruvate dehydrogenase E2 component (dihydrolipoyllysine-residue acetyltransferase): pdhB (RSP_4050).
  Alternative to steps 1-3: Pyruvate => Acetyl-CoA. Pyruvate + CoA + NAD+ <=> Acetyl-CoA + CO2 + NADH + H+ (R00209, EC 1.2.1.104). Catalysed by pyruvate dehydrogenase E1 component subunit alpha: pdhAa; pyruvate dehydrogenase E1 component subunit beta: pdhAb; pyruvate dehydrogenase E1 component: RSP_3974; dihydrolipoyl dehydrogenase: RSP_0962, RSP_2968; pyruvate dehydrogenase E2 component (dihydrolipoyllysine-residue acetyltransferase): pdhB.
Step 4: Enzyme N6-(dihydrolipoyl)lysine <=> Enzyme N6-(lipoyl)lysine. Enzyme N6-(dihydrolipoyl)lysine + NAD+ <=> Enzyme N6-(lipoyl)lysine + NADH + H+ (R07618, EC 1.8.1.4). Catalysed by dihydrolipoyl dehydrogenase: RSP_0962, RSP_2968.

## Further reactions
  alpha-D-Glucose <=> beta-D-Glucose (R01602, EC 5.1.3.3). Catalysed by aldose 1-epimerase: galM (RSP_3572).
  beta-D-Glucose => beta-D-Glucose 6-phosphate. ATP + beta-D-Glucose <=> ADP + beta-D-Glucose 6-phosphate (R01600, EC 2.7.1.2). Catalysed by glucokinase: glk.
  alpha-D-Glucose 6-phosphate <=> beta-D-Glucose 6-phosphate (R02739, EC 5.3.1.9). Catalysed by glucose-6-phosphate isomerase: pgi.
  alpha-D-Glucose 6-phosphate <=> beta-D-Fructose 6-phosphate (R02740, EC 5.3.1.9). Catalysed by glucose-6-phosphate isomerase: pgi.
  Pyruvate <=> Phosphoenolpyruvate. ATP + Pyruvate + Orthophosphate <=> AMP + Phosphoenolpyruvate + Diphosphate (R00206, EC 2.7.9.1). Catalysed by pyruvate, orthophosphate dikinase: ppdK (RSP_1859).
  Acetate => Acetyl-CoA. ATP + Acetate + CoA <=> AMP + Diphosphate + Acetyl-CoA (R00235, EC 6.2.1.1). Catalysed by acetyl-CoA synthetase: RSP_0579.
  Acetaldehyde <=> Acetate. Acetaldehyde + NAD+ + H2O <=> Acetate + NADH + H+ (R00710, EC 1.2.1.3). Catalysed by aldehyde dehydrogenase (NAD+): RSP_1507, RSP_2372, RSP_3740.
  Ethanol <=> Acetaldehyde. Ethanol + NAD+ <=> Acetaldehyde + NADH + H+ (R00754, EC 1.1.1.1). Catalysed by S-(hydroxymethyl)glutathione dehydrogenase / alcohol dehydrogenase: adhI (RSP_2576).
  D-Glucose 1-phosphate <=> alpha-D-Glucose 6-phosphate (R00959, EC 5.4.2.2). Catalysed by phosphoglucomutase: pgm (RSP_2883).

## Compounds on the reference map, across all species
Pyruvate; Acetyl-CoA; D-Glucose; Acetate; Oxaloacetate; Thiamin diphosphate; Phosphoenolpyruvate; Acetaldehyde; D-Fructose 6-phosphate; D-Glucose 1-phosphate; Glycerone phosphate; D-Glyceraldehyde 3-phosphate; (S)-Lactate; 3-Phospho-D-glycerate; beta-D-Glucose; 3-Phospho-D-glyceroyl phosphate; alpha-D-Glucose; D-Fructose 1,6-bisphosphate; Ethanol; 2-Phospho-D-glycerate; alpha-D-Glucose 6-phosphate; 2,3-Bisphospho-D-glycerate; beta-D-Glucose 6-phosphate; Salicin; 2-(alpha-Hydroxyethyl)thiamine diphosphate; Arbutin; Arbutin 6-phosphate; Salicin 6-phosphate; Enzyme N6-(lipoyl)lysine; Enzyme N6-(dihydrolipoyl)lysine; [Dihydrolipoyllysine-residue acetyltransferase] S-acetyldihydrolipoyllysine

## Modules complete in this genome
  Glycolysis, core module involving three-carbon compounds (M00002)
  Gluconeogenesis, oxaloacetate => fructose-6P (M00003)
  Glycolysis (Embden-Meyerhof pathway), glucose => pyruvate (M00001)
  Pyruvate oxidation, pyruvate => acetyl-CoA (M00307)

## Related pathways
  Citrate cycle (TCA cycle); Pentose phosphate pathway; Starch and sucrose metabolism; Pyruvate metabolism; Propanoate metabolism; Carbon fixation in photosynthetic organisms
